Murein Recycling in Propionibacterium freudenreichii subsp freudenreichii DSM 20271
Subsystem of EMBL GEMs Propionibacterium freudenreichii subsp freudenreichii DSM 20271, a genome-scale metabolic model of Propionibacterium freudenreichii subsp freudenreichii DSM 20271. It holds 9 reactions and 6 genes.
The model file names no subsystems; reactions are grouped by the subsystem or pathway that their identifiers have in BiGG, VMH, KEGG or MetaCyc, so a group may be only a fragment of its pathway.

reaction | equation | compartment | EC | gene rule | PMID
Murein D,D-endopeptidase (murein5px4p) (periplasm) | H2O + Two disacharide linked murein units, pentapeptide crosslinked tetrapeptide (A2pm->D-ala) (middle of chain) -> Two linked disacharide pentapeptide and tetrapeptide murein units (uncrosslinked, middle of chain) | periplasm | - | WP_080774541.1 | -
Murein D,D-endopeptidase (murein4px4px4p) (periplasm) | H2O + Three disacharide linked murein units (tetrapeptide crosslinked tetrapeptide (A2pm->D-ala) & tetrapeptide corsslinked tetrapeptide (A2pm->D-ala)) (middle of chain) -> Three disacharide linked murein units (tetrapeptide crosslinked tetrapeptide (A2pm->D-ala), one uncrosslinked tetrapaptide) (middle of chain) | periplasm | - | WP_080774541.1 | -
Murein lytic transglycosylase (murein4px4p4p) (periplasm) | Three disacharide linked murein units (tetrapeptide crosslinked tetrapeptide (A2pm->D-ala), one uncrosslinked tetrapaptide) (middle of chain) -> N-Acetyl-D-glucosamine(anhydrous)N-Acetylmuramyl-tetrapeptide + Two disacharide linked murein units, tetrapeptide corsslinked tetrapeptide (A2pm->D-ala) (middle of chain) | periplasm | - | - | -
N-Acetyl-D-glucosamine(anhydrous)N-Acetylmuramyl-tetrapeptide amidase (periplasm) | N-Acetyl-D-glucosamine(anhydrous)N-Acetylmuramyl-tetrapeptide + H2O -> L-alanine-D-glutamate-meso-2,6-diaminoheptanedioate-D-alanine + N-Acetyl-D-glucosamine(anhydrous)N-Acetylmuramic acid | periplasm | - | - | -
Tetrapeptide (LalaDgluMdapDala) transport via ABC system (periplasm) | ATP [cytosol] + H2O [cytosol] + L-alanine-D-glutamate-meso-2,6-diaminoheptanedioate-D-alanine [periplasm] -> L-alanine-D-glutamate-meso-2,6-diaminoheptanedioate-D-alanine [cytosol] + ADP [cytosol] + H+ [cytosol] + Phosphate [cytosol] | several | - | WP_013160913.1 and WP_044636016.1 and WP_044636017.1 and WP_044636018.1 and WP_052809092.1 | -
Tetrapeptide L,D-carboxypeptidase | L-alanine-D-glutamate-meso-2,6-diaminoheptanedioate-D-alanine + H2O -> L-alanine-D-glutamate-meso-2,6-diaminoheptanedioate + D-Alanine | cytosol | - | - | -
UDP-N-acetylmuramate:L-alanyl-gamma-D-glutamyl-meso-diaminopimelate ligase | L-alanine-D-glutamate-meso-2,6-diaminoheptanedioate + ATP + UDP-N-acetylmuramate -> ADP + H+ + Phosphate + UDP-N-acetylmuramoyl-L-alanyl-D-gamma-glutamyl-meso-2,6-diaminopimelate | cytosol | - | - | -
Murein D,D-endopeptidase (murein4px4p) (periplasm) | H2O + Two disacharide linked murein units, tetrapeptide corsslinked tetrapeptide (A2pm->D-ala) (middle of chain) -> Two linked disacharide tetrapeptide murein units (uncrosslinked, middle of chain) | periplasm | - | WP_080774541.1 | -
Murein lytic transglycosylase (murein4p4p) (periplasm) | Two linked disacharide tetrapeptide murein units (uncrosslinked, middle of chain) -> 2 N-Acetyl-D-glucosamine(anhydrous)N-Acetylmuramyl-tetrapeptide | periplasm | - | - | -